Burkholderia.gladioli_11_model (LanCong07/maize): Transport, Outer Membrane Porin
Organism: Burkholderia gladioli
32 reactions.
The model file names no subsystems; reactions are grouped by the subsystem or pathway that their identifiers have in BiGG, VMH, KEGG or MetaCyc, so a group may be only a fragment of its pathway.

1. CO2 transport via diffusion (extracellular to periplasm)
   CO2 [extracellular space] <=> CO2 [periplasm]
   Genes: none (spontaneous)

2. Hydrogen peroxide transport via diffusion (external)
   Hydrogen peroxide [extracellular space] <=> Hydrogen peroxide [periplasm]
   Genes: none (spontaneous)

Boundary reactions, extracellular space, both ways: L-alanine-D-glutamate-meso-2,6-diaminoheptanedioate-D-alanine; Acetoacetate; Acetate; D-Alanyl-D-alanine; Butyrate (n-C4:0); Chloramphenicol; L-Cysteine; Doxorubicin; Formate; L-Fucose; Fusidic acid; D-Galactarate; D-Gluconate; D-Glucarate; D-Glucose; L-Glutamine; L-Glutamate; L-Histidine; Hexanoate (n-C6:0); Indole; Myo-Inositol; Isethionic acid; Magnesium; Propanal; Propionate (n-C3:0); L-Proline; Pyruvate; Shikimate; Tetracycline; Xanthine.